One subsystem of SRR9274648.asm1 (Gibbons-Lab/2021_microbiome_course_data), a genome-scale metabolic model of an organism or community that the file does not name: 205 reactions and 104 genes (part 2 of 2).
The model file names no subsystems; reactions are grouped by the subsystem or pathway that their identifiers have in BiGG, VMH, KEGG or MetaCyc, so a group may be only a fragment of its pathway.

- ATP [cytosol] + H2O [cytosol] + 1,2-ditetradecanoyl-sn-glycerol 3-phosphate [cytosol] => ADP [cytosol] + H+ [cytosol] + 1,2-ditetradecanoyl-sn-glycerol 3-phosphate [periplasm] + Phosphate [cytosol]. Phosphatidate transport via ABC system (n-C14:0, periplasm), encoded by k141_5_47.
- ATP [cytosol] + H2O [cytosol] + 1,2-ditetradec-7-enoyl-sn-glycerol 3-phosphate [cytosol] => ADP [cytosol] + H+ [cytosol] + 1,2-ditetradec-7-enoyl-sn-glycerol 3-phosphate [periplasm] + Phosphate [cytosol]. Phosphatidate transport via ABC system (n-C14:1, periplasm), encoded by k141_5_47.
- ATP [cytosol] + H2O [cytosol] + 1,2-dihexadecanoyl-sn-glycerol 3-phosphate [cytosol] => ADP [cytosol] + H+ [cytosol] + 1,2-dihexadecanoyl-sn-glycerol 3-phosphate [periplasm] + Phosphate [cytosol]. Phosphatidate transport via ABC system (n-C16:0, periplasm), encoded by k141_5_47.
- ATP [cytosol] + H2O [cytosol] + 1,2-dihexadec-9-enoyl-sn-glycerol 3-phosphate [cytosol] => ADP [cytosol] + H+ [cytosol] + 1,2-dihexadec-9-enoyl-sn-glycerol 3-phosphate [periplasm] + Phosphate [cytosol]. Phosphatidate transport via ABC system (n-C16:1, periplasm), encoded by k141_5_47.
- ATP [cytosol] + H2O [cytosol] + 1,2-dioctadecanoyl-sn-glycerol 3-phosphate [cytosol] => ADP [cytosol] + H+ [cytosol] + 1,2-dioctadecanoyl-sn-glycerol 3-phosphate [periplasm] + Phosphate [cytosol]. Phosphatidate transport via ABC system (n-C18:0, periplasm), encoded by k141_5_47.
- ATP [cytosol] + H2O [cytosol] + 1,2-dioctadec-11-enoyl-sn-glycerol 3-phosphate [cytosol] => ADP [cytosol] + H+ [cytosol] + 1,2-dioctadec-11-enoyl-sn-glycerol 3-phosphate [periplasm] + Phosphate [cytosol]. Phosphatidate transport via ABC system (n-C18:1, periplasm), encoded by k141_5_47.
- Sodium [periplasm] + Phenylacetic acid [periplasm] <=> Sodium [cytosol] + Phenylacetic acid [cytosol]. Phenylacetic acid transport via sodium symport MSF, no gene assigned.
- ATP [cytosol] + H2O [cytosol] + Phosphatidylethanolamine (didodecanoyl, n-C12:0) [cytosol] => ADP [cytosol] + H+ [cytosol] + Phosphatidylethanolamine (didodecanoyl, n-C12:0) [periplasm] + Phosphate [cytosol]. Phosphatidylethanolamine transport via ABC system (n-C12:0, periplasm), encoded by k141_5_47.
- ATP [cytosol] + H2O [cytosol] + Phosphatidylethanolamine (ditetradecanoyl, n-C14:0) [cytosol] => ADP [cytosol] + H+ [cytosol] + Phosphatidylethanolamine (ditetradecanoyl, n-C14:0) [periplasm] + Phosphate [cytosol]. Phosphatidylethanolamine transport via ABC system (n-C14:0, periplasm), encoded by k141_5_47.
- ATP [cytosol] + H2O [cytosol] + Phosphatidylethanolamine (ditetradec-7-enoyl, n-C14:1) [cytosol] => ADP [cytosol] + H+ [cytosol] + Phosphatidylethanolamine (ditetradec-7-enoyl, n-C14:1) [periplasm] + Phosphate [cytosol]. Phosphatidylethanolamine transport via ABC system (n-C14:1, periplasm), encoded by k141_5_47.
- ATP [cytosol] + H2O [cytosol] + Phosphatidylethanolamine (dihexadecanoyl, n-C16:0) [cytosol] => ADP [cytosol] + H+ [cytosol] + Phosphatidylethanolamine (dihexadecanoyl, n-C16:0) [periplasm] + Phosphate [cytosol]. Phosphatidylethanolamine transport via ABC system (n-C16:0, periplasm), encoded by k141_5_47.
- ATP [cytosol] + H2O [cytosol] + Phosphatidylethanolamine (dihexadec-9enoyl, n-C16:1) [cytosol] => ADP [cytosol] + H+ [cytosol] + Phosphatidylethanolamine (dihexadec-9enoyl, n-C16:1) [periplasm] + Phosphate [cytosol]. Phosphatidylethanolamine transport via ABC system (n-C16:1, periplasm), encoded by k141_5_47.
- ATP [cytosol] + H2O [cytosol] + Phosphatidylethanolamine (dioctadecanoyl, n-C18:0) [cytosol] => ADP [cytosol] + H+ [cytosol] + Phosphatidylethanolamine (dioctadecanoyl, n-C18:0) [periplasm] + Phosphate [cytosol]. Phosphatidylethanolamine transport via ABC system (n-C18:0, periplasm), encoded by k141_5_47.
- ATP [cytosol] + H2O [cytosol] + Phosphatidylethanolamine (dioctadec-11-enoyl, n-C18:1) [cytosol] => ADP [cytosol] + H+ [cytosol] + Phosphatidylethanolamine (dioctadec-11-enoyl, n-C18:1) [periplasm] + Phosphate [cytosol]. Phosphatidylethanolamine transport via ABC system (n-C18:1, periplasm), encoded by k141_5_47.
- ATP [cytosol] + H2O [cytosol] + Phosphatidylglycerol (didodecanoyl, n-C12:0) [cytosol] => ADP [cytosol] + H+ [cytosol] + Phosphatidylglycerol (didodecanoyl, n-C12:0) [periplasm] + Phosphate [cytosol]. Phosphatidylglycerol transport via ABC system (n-C12:0, periplasm), encoded by k141_5_47.
- ATP [cytosol] + H2O [cytosol] + Phosphatidylglycerol (ditetradecanoyl, n-C14:0) [cytosol] => ADP [cytosol] + H+ [cytosol] + Phosphatidylglycerol (ditetradecanoyl, n-C14:0) [periplasm] + Phosphate [cytosol]. Phosphatidylglycerol transport via ABC system (n-C14:0, periplasm), encoded by k141_5_47.
- ATP [cytosol] + H2O [cytosol] + Phosphatidylglycerol (ditetradec-7-enoyl, n-C14:1) [cytosol] => ADP [cytosol] + H+ [cytosol] + Phosphatidylglycerol (ditetradec-7-enoyl, n-C14:1) [periplasm] + Phosphate [cytosol]. Phosphatidylglycerol transport via ABC system (n-C14:1, periplasm), encoded by k141_5_47.
- ATP [cytosol] + H2O [cytosol] + Phosphatidylglycerol (dihexadecanoyl, n-C16:0) [cytosol] => ADP [cytosol] + H+ [cytosol] + Phosphatidylglycerol (dihexadecanoyl, n-C16:0) [periplasm] + Phosphate [cytosol]. Phosphatidylglycerol transport via ABC system (n-C16:0, periplasm), encoded by k141_5_47.
- ATP [cytosol] + H2O [cytosol] + Phosphatidylglycerol (dihexadec-9-enoyl, n-C16:1) [cytosol] => ADP [cytosol] + H+ [cytosol] + Phosphatidylglycerol (dihexadec-9-enoyl, n-C16:1) [periplasm] + Phosphate [cytosol]. Phosphatidylglycerol transport via ABC system (n-C16:1, periplasm), encoded by k141_5_47.
- ATP [cytosol] + H2O [cytosol] + Phosphatidylglycerol (dioctadecanoyl, n-C18:0) [cytosol] => ADP [cytosol] + H+ [cytosol] + Phosphatidylglycerol (dioctadecanoyl, n-C18:0) [periplasm] + Phosphate [cytosol]. Phosphatidylglycerol transport via ABC system (n-C18:0, periplasm), encoded by k141_5_47.
- ATP [cytosol] + H2O [cytosol] + Phosphatidylglycerol (dioctadec-11-enoyl, n-C18:1) [cytosol] => ADP [cytosol] + H+ [cytosol] + Phosphatidylglycerol (dioctadec-11-enoyl, n-C18:1) [periplasm] + Phosphate [cytosol]. Phosphatidylglycerol transport via ABC system (n-C18:1, periplasm), encoded by k141_5_47.
- ATP [cytosol] + H2O [cytosol] + Phosphatidylglycerophosphate (didodecanoyl, n-C12:0) [cytosol] => ADP [cytosol] + H+ [cytosol] + Phosphatidylglycerophosphate (didodecanoyl, n-C12:0) [periplasm] + Phosphate [cytosol]. Phosphatidylglycerophosphate transport via ABC system (n-C12:0, periplasm), encoded by k141_5_47.
- ATP [cytosol] + H2O [cytosol] + Phosphatidylglycerophosphate (ditetradecanoyl, n-C14:0) [cytosol] => ADP [cytosol] + H+ [cytosol] + Phosphatidylglycerophosphate (ditetradecanoyl, n-C14:0) [periplasm] + Phosphate [cytosol]. Phosphatidylglycerophosphate transport via ABC system (n-C14:0, periplasm), encoded by k141_5_47.
- ATP [cytosol] + H2O [cytosol] + Phosphatidylglycerophosphate (ditetradec-7-enoyl, n-C14:1) [cytosol] => ADP [cytosol] + H+ [cytosol] + Phosphatidylglycerophosphate (ditetradec-7-enoyl, n-C14:1) [periplasm] + Phosphate [cytosol]. Phosphatidylglycerophosphate transport via ABC system (n-C14:1, periplasm), encoded by k141_5_47.
- ATP [cytosol] + H2O [cytosol] + Phosphatidylglycerophosphate (dihexadecanoyl, n-C16:0) [cytosol] => ADP [cytosol] + H+ [cytosol] + Phosphatidylglycerophosphate (dihexadecanoyl, n-C16:0) [periplasm] + Phosphate [cytosol]. Phosphatidylglycerophosphate transport via ABC system (n-C16:0, periplasm), encoded by k141_5_47.
- ATP [cytosol] + H2O [cytosol] + Phosphatidylglycerophosphate (dihexadec-9-enoyl, n-C16:1) [cytosol] => ADP [cytosol] + H+ [cytosol] + Phosphatidylglycerophosphate (dihexadec-9-enoyl, n-C16:1) [periplasm] + Phosphate [cytosol]. Phosphatidylglycerophosphate transport via ABC system (n-C16:1, periplasm), encoded by k141_5_47.
- ATP [cytosol] + H2O [cytosol] + Phosphatidylglycerophosphate (dioctadecanoyl, n-C18:0) [cytosol] => ADP [cytosol] + H+ [cytosol] + Phosphatidylglycerophosphate (dioctadecanoyl, n-C18:0) [periplasm] + Phosphate [cytosol]. Phosphatidylglycerophosphate transport via ABC system (n-C18:0, periplasm), encoded by k141_5_47.
- ATP [cytosol] + H2O [cytosol] + Phosphatidylglycerophosphate (dioctadec-11-enoyl, n-C18:1) [cytosol] => ADP [cytosol] + H+ [cytosol] + Phosphatidylglycerophosphate (dioctadec-11-enoyl, n-C18:1) [periplasm] + Phosphate [cytosol]. Phosphatidylglycerophosphate transport via ABC system (n-C18:1, periplasm), encoded by k141_5_47.
- Sodium [periplasm] + Propionate (n-C3:0) [periplasm] => Sodium [cytosol] + Propionate (n-C3:0) [cytosol]. Na+/Propionate symporter (periplasm), encoded by k141_19_36.
- ATP [cytosol] + H2O [cytosol] + L-Proline [periplasm] => ADP [cytosol] + H+ [cytosol] + Phosphate [cytosol] + L-Proline [cytosol]. L-proline transport via ABC system (periplasm), encoded by k141_14_46 or k141_5_7 or (k141_14_52 and k141_21_95 and k141_21_97) or (k141_14_128 and k141_19_78 and k141_19_79 and k141_19_80 and k141_19_81).
- H+ [periplasm] + L-Proline [periplasm] => H+ [cytosol] + L-Proline [cytosol]. L-proline reversible transport via proton symport (periplasm), encoded by k141_19_93.
- Sodium [periplasm] + L-Proline [periplasm] => Sodium [cytosol] + L-Proline [cytosol]. Na+/Proline-L symporter (periplasm), encoded by k141_19_36.
- ATP [cytosol] + H2O [cytosol] + Putrescine [periplasm] => ADP [cytosol] + H+ [cytosol] + Phosphate [cytosol] + Putrescine [cytosol]. Putrescine transport via ABC system (periplasm) (EC 3.6.3.31), encoded by k141_14_103 or k141_14_73 or k141_23_25 or k141_25_157 or k141_31_64 or k141_32_102 or k141_9_121 or k141_9_207.
- H+ [periplasm] + Putrescine [periplasm] => H+ [cytosol] + Putrescine [cytosol]. Putrescine transport in via proton symport, encoded by k141_14_63.
- Quinate [periplasm] <=> Quinate [cytosol]. Quinate transport (periplasm), no gene assigned.
- H+ [periplasm] + Quinate [periplasm] => H+ [cytosol] + Quinate [cytosol]. Quinateproton symport transport, encoded by k141_19_89.
- 3 Hydroxy 4Z decenic acid [periplasm] <=> 3 Hydroxy 4Z decenic acid [cytosol]. R 3 Hydroxy acid transport diffusion C101   periplasm, no gene assigned.
- 3 Hydroxytetradecanoic acid [periplasm] <=> 3 Hydroxytetradecanoic acid [cytosol]. R 3 Hydroxy acid transport diffusion C140   periplasm, no gene assigned.
- 3 hydroxyoctanoic acid [periplasm] <=> 3 hydroxyoctanoic acid [cytosol]. R 3 Hydroxy acid transport diffusion C80   periplasm, no gene assigned.
- ATP [cytosol] + H2O [cytosol] + D-Ribose [periplasm] => ADP [cytosol] + H+ [cytosol] + Phosphate [cytosol] + D-Ribose [cytosol]. D-ribose transport via ABC system (periplasm) (EC 3.6.3.17), encoded by k141_21_84 or (k141_21_82 and k141_21_84) or (k141_21_83 and k141_31_77) or (k141_21_82 and k141_21_83 and k141_21_85) or (k141_21_82 and k141_21_84 and k141_21_85) or (k141_21_83 and k141_21_84 and k141_21_85) or (k141_21_82 and k141_21_83 and k141_21_84 and k141_21_85).
- ATP [cytosol] + H2O [cytosol] + Salmochelin-S4 [cytosol] => ADP [cytosol] + H+ [cytosol] + Phosphate [cytosol] + Salmochelin-S4 [periplasm]. Salmochelin S4 transport via ABC system periplasm, encoded by k141_5_46.
- Sodium [periplasm] + L-Serine [periplasm] => Sodium [cytosol] + L-Serine [cytosol]. L-serine via sodium symport (periplasm), encoded by k141_14_84.
- H+ [periplasm] + Shikimate [periplasm] => H+ [cytosol] + Shikimate [cytosol]. Shikimate transport in via proton symport (periplasm), encoded by k141_19_89.
- ATP [cytosol] + H2O [cytosol] + Sulfite [periplasm] => ADP [cytosol] + H+ [cytosol] + Phosphate [cytosol] + Sulfite [cytosol]. Sulfite transport via ABC system (periplasm), encoded by k141_21_64 or (k141_25_157 and k141_5_15).
- Phosphoenolpyruvate [cytosol] + Sucrose [periplasm] => Pyruvate [cytosol] + Sucrose 6-phosphate [cytosol]. Sucrose transport via PEP:Pyr  (periplasm), encoded by k141_11_16.
- ATP [cytosol] + H2O [cytosol] + L-Threonine [periplasm] => ADP [cytosol] + H+ [cytosol] + Phosphate [cytosol] + L-Threonine [cytosol]. L-threonine transport via ABC system (periplasm), encoded by k141_14_124 and k141_14_125 and k141_14_126 and k141_14_127.
- Sodium [periplasm] + L-Threonine [periplasm] => Sodium [cytosol] + L-Threonine [cytosol]. L-threonine  via sodium symport (periplasm), encoded by k141_14_84.
- 2 4 6 Trinitrotoluene [periplasm] => 2 4 6 Trinitrotoluene [cytosol]. Trinitrotoluene transport via diffusion  periplasm to cytosol  irreversible, no gene assigned.
- Phosphoenolpyruvate [cytosol] + Trehalose [periplasm] => Pyruvate [cytosol] + Alpha,alpha'-Trehalose 6-phosphate [cytosol]. Trehalose transport via PEP:Pyr PTS (periplasm) (EC 2.7.1.69), encoded by k141_11_16 or k141_14_209.
- 4-Hydroxybenzoate [periplasm] + H+ [periplasm] => 4-Hydroxybenzoate [cytosol] + H+ [cytosol]. UHBZ1t LPAREN pp RPAREN, encoded by k141_25_105.
- H+ [periplasm] + Urate [periplasm] => H+ [cytosol] + Urate [cytosol]. Uric acid transporter, encoded by k141_9_126.
- H+ [periplasm] + Uracil [periplasm] => H+ [cytosol] + Uracil [cytosol]. Uracil transport in via proton symport (periplasm), encoded by k141_21_35 or k141_9_126.
- Urea [periplasm] <=> Urea [cytosol]. Urea transport via facilitate diffusion (periplasm), encoded by k141_32_86.
- ATP [cytosol] + H2O [cytosol] + L-Valine [periplasm] => ADP [cytosol] + H+ [cytosol] + Phosphate [cytosol] + L-Valine [cytosol]. L-valine transport via ABC system (periplasm), encoded by (k141_14_52 and k141_21_95 and k141_21_97) or (k141_14_124 and k141_14_125 and k141_14_126 and k141_14_127).
- H+ [periplasm] + Xanthine [periplasm] => H+ [cytosol] + Xanthine [cytosol]. Xanthine transport in via proton symport (periplasm), encoded by k141_21_35 or k141_9_126.
- Xanthine [periplasm] <=> Xanthine [cytosol]. Xanthine reversible transport (periplasm), no gene assigned.
- ATP [cytosol] + H2O [cytosol] + D-Xylose [periplasm] => ADP [cytosol] + H+ [cytosol] + Phosphate [cytosol] + D-Xylose [cytosol]. D-xylose transport via ABC system (periplasm), encoded by k141_21_83 or (k141_21_83 and k141_31_77).
- H+ [periplasm] + D-Xylose [periplasm] => H+ [cytosol] + D-Xylose [cytosol]. D-xylose transport in via proton symport (periplasm), encoded by k141_10_12 or k141_5_44.
- ATP [cytosol] + H2O [cytosol] + (2R,4S)-2-methyl-2,3,3,4-tetrahydroxytetrahydrofuran [periplasm] => ADP [cytosol] + H+ [cytosol] + (2R,4S)-2-methyl-2,3,3,4-tetrahydroxytetrahydrofuran [cytosol] + Phosphate [cytosol]. Autoinducer-2 ABC transporter, encoded by k141_19_81 and k141_21_82.
- (2R,4S)-2-methyl-2,3,3,4-tetrahydroxytetrahydrofuran [cytosol] => (2R,4S)-2-methyl-2,3,3,4-tetrahydroxytetrahydrofuran [periplasm]. Quorum signal AI-2 exporter, no gene assigned.
- L-Arabinose [periplasm] + ATP [cytosol] + H2O [cytosol] => ADP [cytosol] + L-Arabinose [cytosol] + H+ [cytosol] + Phosphate [cytosol]. L-arabinose transport via ABC system (periplasm) (EC 3.6.3.17), encoded by k141_21_84.
- L-Arabinose [cytosol] + H+ [periplasm] => L-Arabinose [periplasm] + H+ [cytosol]. L-arabinose transport via proton antiport (periplasm), encoded by k141_21_81 or k141_25_163.
- L-Arabinose [periplasm] + H+ [periplasm] => L-Arabinose [cytosol] + H+ [cytosol]. L-arabinose transport via proton symport (periplasm), encoded by k141_5_44.
- Cadmium [cytosol] + H+ [periplasm] + Potassium [periplasm] => Cadmium [periplasm] + H+ [cytosol] + Potassium [cytosol]. Cadmium (Cd+2) transport out via proton antiport (periplasm), encoded by k141_25_150.
- Potassium [cytosol] + Ammonium [periplasm] => Potassium [periplasm] + Ammonium [cytosol]. Ammonium transport out via K+ antiport (periplasm), encoded by k141_3_16.
- Co2+ [cytosol] + H+ [periplasm] + Potassium [periplasm] => Co2+ [periplasm] + H+ [cytosol] + Potassium [cytosol]. Cobalt transport out via proton antiporter (periplasm), encoded by k141_25_150.
- H+ [periplasm] + Potassium [periplasm] + Nickel [cytosol] => H+ [cytosol] + Potassium [cytosol] + Nickel [periplasm]. Nickel transport out via antiport (periplasm), encoded by k141_25_150.
- H+ [periplasm] + Potassium [periplasm] + Zinc [cytosol] => H+ [cytosol] + Potassium [cytosol] + Zinc [periplasm]. Zinc transport out via antiport (periplasm), encoded by k141_25_150.
- ATP [cytosol] + Choline [periplasm] + H2O [cytosol] => ADP [cytosol] + Choline [cytosol] + H+ [cytosol] + Phosphate [cytosol]. Choline transport via ABC system (periplasm), encoded by k141_14_103 or k141_9_61.
- Choline [cytosol] + H+ [periplasm] => Choline [periplasm] + H+ [cytosol]. Choline transport via proton antiport (periplasm), no gene assigned.
- ATP [cytosol] + D-Carnitine [periplasm] + H2O [cytosol] => ADP [cytosol] + D-Carnitine [cytosol] + H+ [cytosol] + Phosphate [cytosol]. D-carnitine transport via ABC system (periplasm), encoded by k141_5_7.
- D-Carnitine [cytosol] + L-Carnitine [periplasm] => D-Carnitine [periplasm] + L-Carnitine [cytosol]. L-carnitine/D-carnitine antiporter (periplasm), no gene assigned.
- ATP [cytosol] + Chromate [periplasm] + H2O [cytosol] => ADP [cytosol] + Chromate [cytosol] + H+ [cytosol] + Phosphate [cytosol]. Chromate transport via ABC system (periplasm), encoded by k141_21_64 or (k141_25_157 and k141_5_15).
- Chromate [cytosol] + H+ [periplasm] => Chromate [periplasm] + H+ [cytosol]. Chromate transport out via proton antiport (cytoplasm to periplasm), no gene assigned.
- ATP [cytosol] + L-Cysteine [cytosol] + H2O [cytosol] => ADP [cytosol] + L-Cysteine [periplasm] + H+ [cytosol] + Phosphate [cytosol]. L-cysteine export via ABC system (cytoplasm to periplasm) (EC 3.6.3.21), encoded by k141_19_111 or k141_32_28 or (k141_19_111 and k141_32_28) or (k141_32_28 and k141_36_1).
- ATP [cytosol] + L-Cysteine [periplasm] + H2O [cytosol] => ADP [cytosol] + L-Cysteine [cytosol] + H+ [cytosol] + Phosphate [cytosol]. L-cysteine uptake via ABC system (periplasm) (EC 3.6.3.21), encoded by (k141_14_51 and k141_21_99) or (k141_14_50 and k141_14_51 and k141_21_99).
- D Arabinose [periplasm] + ATP [cytosol] + H2O [cytosol] => ADP [cytosol] + D Arabinose [cytosol] + H+ [cytosol] + Phosphate [cytosol]. D-arabinose transport via ABC system (periplasm), encoded by k141_21_84.
- D Arabinose [cytosol] + H+ [periplasm] => D Arabinose [periplasm] + H+ [cytosol]. D-arabinose transport via proton antiport (periplasm), no gene assigned.
- D Arabinose [periplasm] + H+ [periplasm] => D Arabinose [cytosol] + H+ [cytosol]. D-arabinose transport via proton symport (periplasm), encoded by k141_5_44.
- ATP [cytosol] + Glycine betaine [periplasm] + H2O [cytosol] => ADP [cytosol] + Glycine betaine [cytosol] + H+ [cytosol] + Phosphate [cytosol]. Glycine betaine transport via ABC system (periplasm), encoded by k141_14_103 or k141_14_76 or k141_9_61.
- Glycine betaine [cytosol] + H+ [periplasm] => Glycine betaine [periplasm] + H+ [cytosol]. Glycine betaine transport via proton antiport (periplasm), no gene assigned.
- Glycine [periplasm] + H+ [periplasm] => Glycine [cytosol] + H+ [cytosol]. Glycine transport in via proton symport (periplasm), encoded by k141_19_105.
- Glycine [cytosol] <=> Glycine [periplasm]. Glycine transport via facillitated diffusion, encoded by k141_32_86.
- ATP [cytosol] + Reduced glutathione [cytosol] + H2O [cytosol] => ADP [cytosol] + Reduced glutathione [periplasm] + H+ [cytosol] + Phosphate [cytosol]. Glutathione export via ABC system (cytoplasm to periplasm), encoded by k141_19_111 or k141_32_28 or k141_5_47 or (k141_19_111 and k141_32_28) or (k141_32_28 and k141_36_1).
- ATP [cytosol] + Reduced glutathione [periplasm] + H2O [cytosol] => ADP [cytosol] + Reduced glutathione [cytosol] + H+ [cytosol] + Phosphate [cytosol]. Reduced glutathione via ABC system (periplasm), encoded by (k141_25_126 and k141_25_94 and k141_25_95) or (k141_25_126 and k141_25_94 and k141_25_95 and k141_25_96) or (k141_25_126 and k141_25_94 and k141_25_95 and k141_32_61).
- H+ [periplasm] + Lactose [cytosol] => H+ [cytosol] + Lactose [periplasm]. Lactose transport via proton aniport (periplasm), encoded by k141_21_81 or k141_25_163.
- H+ [periplasm] + Lactose [periplasm] => H+ [cytosol] + Lactose [cytosol]. Lactose transport via proton symport (periplasm), encoded by k141_25_206.
- H+ [periplasm] + Melibiose [periplasm] => H+ [cytosol] + Melibiose [cytosol]. Melibiose transport in via symport (periplasm), encoded by k141_10_12.
- H+ [periplasm] + Melibiose [cytosol] => H+ [cytosol] + Melibiose [periplasm]. Melibiose transport in via antiport (periplasm), encoded by k141_21_81 or k141_25_163.
- ATP [cytosol] + H2O [cytosol] + L-Methionine [periplasm] => ADP [cytosol] + H+ [cytosol] + L-Methionine [cytosol] + Phosphate [cytosol]. L-methionine transport via ABC system (periplasm), encoded by (k141_22_29 and k141_22_30) or (k141_14_52 and k141_21_95 and k141_21_97) or (k141_22_28 and k141_22_29 and k141_22_30).
- H+ [periplasm] + L-Methionine [cytosol] => H+ [cytosol] + L-Methionine [periplasm]. L-methionine tranport out via proton antiport (periplasm), no gene assigned.
- Manganese [cytosol] => Manganese [periplasm]. Manganese transport in via permease (no H+), encoded by k141_32_57.
- H+ [periplasm] + Manganese [periplasm] => H+ [cytosol] + Manganese [cytosol]. Manganese (Mn+2) transport in via proton symport (periplasm), encoded by k141_31_18 or k141_32_16.
- ATP [cytosol] + H2O [cytosol] + Protoheme [periplasm] => ADP [cytosol] + H+ [cytosol] + Protoheme [cytosol] + Phosphate [cytosol]. Protoheme transport via ABC system  periplasm to cytosol, encoded by k141_9_76.
- ATP [cytosol] + H2O [cytosol] + Protoheme [cytosol] => ADP [cytosol] + H+ [cytosol] + Protoheme [periplasm] + Phosphate [cytosol]. Protoheme transport via ABC system (periplasm) (EC 3.6.3.41), no gene assigned.
- H+ [periplasm] + L-Phenylalanine [periplasm] => H+ [cytosol] + L-Phenylalanine [cytosol]. L-phenylalanine reversible transport via proton symport (periplasm), encoded by k141_19_69 or k141_19_93.
- L-Phenylalanine [cytosol] => L-Phenylalanine [periplasm]. L-phenylalanine transport out (periplasm), encoded by k141_19_69.
- ATP [cytosol] + H2O [cytosol] + Spermidine [periplasm] => ADP [cytosol] + H+ [cytosol] + Phosphate [cytosol] + Spermidine [cytosol]. Spermidine transport via ABC system (periplasm) (EC 3.6.3.31), encoded by k141_14_103 or k141_23_25 or k141_9_121 or k141_9_207.
- H+ [periplasm] + Spermidine [cytosol] => H+ [cytosol] + Spermidine [periplasm]. Spermidine transport out via proton antiport (periplasm), no gene assigned.
- H+ [periplasm] + L-Tryptophan [periplasm] => H+ [cytosol] + L-Tryptophan [cytosol]. L-tryptophan reversible transport via proton symport (periplasm), encoded by k141_19_69 or k141_19_93.
- L-Tryptophan [cytosol] => L-Tryptophan [periplasm]. L-tryptophan transport out (periplasm), encoded by k141_19_69.
- H+ [periplasm] + L-Tyrosine [periplasm] => H+ [cytosol] + L-Tyrosine [cytosol]. L-tyrosine reversible transport via proton symport (periplasm), encoded by k141_19_69 or k141_19_93.
- L-Tyrosine [cytosol] => L-Tyrosine [periplasm]. L-tyrosine transport out (periplasm), encoded by k141_19_69.

Subsystem: Transport, Inner Membrane